Pathway: Amino sugar and nucleotide sugar metabolism - Sphingomonas sp. LK11
KEGG pathway splk00520
Organism: Sphingomonas sp. LK11 (Prokaryotes > Bacteria > Alphaproteobacteria > Sphingomonas)
The steps and any description are KEGG's general ones. This genome's genes are matched to them by orthology.
Class: Metabolism > Carbohydrate metabolism

## UDP-MurNAc biosynthesis, Fru-6P => UDP-MurNAc (module M00995, complete in this genome)
1) D-Fructose 6-phosphate => D-Glucosamine 6-phosphate. L-Glutamine + D-Fructose 6-phosphate <=> L-Glutamate + D-Glucosamine 6-phosphate (R00768, EC 2.6.1.16). Catalysed by glutamine---fructose-6-phosphate transaminase (isomerizing): AV944_13140, AV944_10655.
2) D-Glucosamine 6-phosphate <=> alpha-D-Glucosamine 1-phosphate. alpha-D-Glucosamine 1-phosphate <=> D-Glucosamine 6-phosphate (R02060, EC 5.4.2.10). Catalysed by phosphoglucosamine mutase: AV944_03905.
3) alpha-D-Glucosamine 1-phosphate => N-Acetyl-alpha-D-glucosamine 1-phosphate. Acetyl-CoA + alpha-D-Glucosamine 1-phosphate <=> CoA + N-Acetyl-alpha-D-glucosamine 1-phosphate (R05332, EC 2.3.1.157). Catalysed by bifunctional UDP-N-acetylglucosamine pyrophosphorylase / glucosamine-1-phosphate N-acetyltransferase: glmU (AV944_10650).
4) N-Acetyl-alpha-D-glucosamine 1-phosphate => UDP-N-acetyl-alpha-D-glucosamine. UTP + N-Acetyl-alpha-D-glucosamine 1-phosphate <=> Diphosphate + UDP-N-acetyl-alpha-D-glucosamine (R00416, EC 2.7.7.23). Catalysed by bifunctional UDP-N-acetylglucosamine pyrophosphorylase / glucosamine-1-phosphate N-acetyltransferase: glmU.
5) UDP-N-acetyl-alpha-D-glucosamine => UDP-N-acetyl-3-(1-carboxyvinyl)-D-glucosamine. Phosphoenolpyruvate + UDP-N-acetyl-alpha-D-glucosamine <=> UDP-N-acetyl-3-(1-carboxyvinyl)-D-glucosamine + Orthophosphate (R00660, EC 2.5.1.7). Catalysed by UDP-N-acetylglucosamine 1-carboxyvinyltransferase: AV944_02560.
6) UDP-N-acetyl-3-(1-carboxyvinyl)-D-glucosamine => UDP-N-acetylmuramate. UDP-N-acetylmuramate + NAD+ <=> UDP-N-acetyl-3-(1-carboxyvinyl)-D-glucosamine + NADH + H+ (R03191, EC 1.3.1.98). Catalysed by UDP-N-acetylmuramate dehydrogenase: AV944_14425. Alternatively: UDP-N-acetylmuramate + NADP+ <=> UDP-N-acetyl-3-(1-carboxyvinyl)-D-glucosamine + NADPH + H+ (R03192, EC 1.3.1.98). Catalysed by UDP-N-acetylmuramate dehydrogenase: AV944_14425.

## UDP-Glc biosynthesis, Glc => UDP-Glc (module M00549, complete in this genome)
1) alpha-D-Glucose => alpha-D-Glucose 6-phosphate. ATP + alpha-D-Glucose <=> ADP + alpha-D-Glucose 6-phosphate (R01786, EC 2.7.1.2). Catalysed by glucokinase: AV944_12245.
2) alpha-D-Glucose 6-phosphate <=> D-Glucose 1-phosphate. D-Glucose 1-phosphate <=> alpha-D-Glucose 6-phosphate (R00959, EC 5.4.2.2). Catalysed by phosphoglucomutase: AV944_17260.
3) D-Glucose 1-phosphate <=> UDP-glucose. UTP + D-Glucose 1-phosphate <=> Diphosphate + UDP-glucose (R00289, EC 2.7.7.9). Catalysed by UTP--glucose-1-phosphate uridylyltransferase: AV944_06430.

## GDP-Man biosynthesis, Fru-6P => GDP-Man (module M01000, complete in this genome)
1) D-Fructose 6-phosphate <=> D-Mannose 6-phosphate. D-Mannose 6-phosphate <=> D-Fructose 6-phosphate (R00772, EC 5.3.1.8). Catalysed by mannose-6-phosphate isomerase: AV944_15560.
2) D-Mannose 6-phosphate <=> D-Mannose 1-phosphate (R01818, EC 5.4.2.8). Catalysed by phosphomannomutase: AV944_05265.
3) D-Mannose 1-phosphate <=> GDP-mannose. GTP + D-Mannose 1-phosphate <=> Diphosphate + GDP-mannose (R00885, EC 2.7.7.13). Catalysed by mannose-1-phosphate guanylyltransferase: AV944_08860.

## UDP-GlcA/GalA biosynthesis, UDP-Glc => UDP-GlcA => UDP-GalA (module M00999, complete in this genome)
1) UDP-glucose => UDP-glucuronate. UDP-glucose + H2O + 2 NAD+ <=> UDP-glucuronate + 2 NADH + 2 H+ (R00286, EC 1.1.1.22). Catalysed by UDPglucose 6-dehydrogenase: AV944_09525.
2) UDP-glucuronate <=> UDP-D-galacturonate (R01385, EC 5.1.3.6). Catalysed by UDP-glucuronate 4-epimerase: AV944_10395.

## UDP-Galf biosynthesis, UDP-Glc => UDP-Galf (module M01004, complete in this genome)
1) UDP-glucose <=> UDP-alpha-D-galactose (R00291, EC 5.1.3.2). Catalysed by UDP-glucose 4-epimerase: AV944_04165.
2) UDP-alpha-D-galactose <=> UDP-alpha-D-galactofuranose (R00505, EC 5.4.99.9). Catalysed by UDP-galactopyranose mutase: AV944_09930.

## UDP-MurNAc biosynthesis, anhMurNAc => UDP-MurNAc (module M00996, partly present)
1) 1,6-Anhydro-N-acetyl-beta-muramate => N-Acetylmuramic acid 6-phosphate. Reaction R12755. No gene is listed for this step.
2) N-Acetylmuramic acid 6-phosphate => N-Acetylmuramate. Reaction R11785. No gene is listed for this step.
3) N-Acetylmuramate => N-Acetylmuramic acid alpha-1-phosphate. N-Acetylmuramate + ATP <=> N-Acetylmuramic acid alpha-1-phosphate + ADP (R11024, EC 2.7.1.221). Catalysed by N-acetylmuramate 1-kinase: AV944_12605.
4) N-Acetylmuramic acid alpha-1-phosphate => UDP-N-acetylmuramate. N-Acetylmuramic acid alpha-1-phosphate + UTP <=> UDP-N-acetylmuramate + Diphosphate (R11025, EC 2.7.7.99). Catalysed by N-acetyl-alpha-D-muramate 1-phosphate uridylyltransferase: AV944_12600.

## Further reactions
* UDP-N-acetyl-alpha-D-glucosamine <=> UDP-N-acetyl-D-mannosamine (R00420, EC 5.1.3.14). Catalysed by UDP-N-acetylglucosamine 2-epimerase (non-hydrolysing): AV944_06425.
* N-Acetyl-D-glucosamine 6-phosphate => D-Glucosamine 6-phosphate. N-Acetyl-D-glucosamine 6-phosphate + H2O <=> D-Glucosamine 6-phosphate + Acetate (R02059, EC 3.5.1.25). Catalysed by N-acetylglucosamine-6-phosphate deacetylase: AV944_13135.
* N-Acetyl-D-glucosamine => N-Acetyl-D-glucosamine 6-phosphate. Protein N(pi)-phospho-L-histidine + N-Acetyl-D-glucosamine <=> Protein histidine + N-Acetyl-D-glucosamine 6-phosphate (R05199, EC 2.7.1.193). Catalysed by N-acetylglucosamine PTS system EIICBA or EIICB component: AV944_13120.
* N-Acetyl-D-glucosamine => N-Acetyl-alpha-D-glucosamine 1-phosphate. N-Acetyl-D-glucosamine + ATP <=> N-Acetyl-alpha-D-glucosamine 1-phosphate + ADP (R08968, EC 2.7.1.162, 2.7.1.-). Catalysed by N-acetylmuramate 1-kinase: AV944_12605.
* Chitobiose => N-Acetyl-D-glucosamine. Chitobiose + H2O <=> 2 N-Acetyl-D-glucosamine (R00022, EC 3.2.1.52). Catalysed by beta-N-acetylhexosaminidase: AV944_14375; hexosaminidase: AV944_14975.
* alpha-D-Glucose 6-phosphate <=> beta-D-Fructose 6-phosphate (R02740, EC 5.3.1.9). Catalysed by glucose-6-phosphate isomerase: AV944_15965.
* alpha-D-Glucose 6-phosphate <=> D-Fructose 6-phosphate (R13199, EC 5.3.1.9). Catalysed by glucose-6-phosphate isomerase: AV944_15965.
* D-Glucose 1-phosphate <=> ADP-glucose. ATP + D-Glucose 1-phosphate <=> Diphosphate + ADP-glucose (R00948, EC 2.7.7.27). Catalysed by glucose-1-phosphate adenylyltransferase: AV944_17250.
* 1,4-beta-D-Xylan => D-Xylose. D-Xylose + 1,4-beta-D-Xylan <=> 1,4-beta-D-Xylan + H2O (R01433, EC 3.2.1.37). Catalysed by xylan 1,4-beta-xylosidase: AV944_11925, AV944_08965, AV944_09440.
* UDP-L-arabinose <=> UDP-L-arabinofuranose (R09009, EC 5.4.99.9). Catalysed by UDP-galactopyranose mutase: AV944_09930.
* Arabinan => L-Arabinose. Arabinan + H2O <=> Arabinan + L-Arabinose (R01762, EC 3.2.1.55). Catalysed by alpha-L-arabinofuranosidase: AV944_02275, AV944_08675; arabinoxylan arabinofuranohydrolase: AV944_00775.
* D-Mannose => D-Mannose 6-phosphate. Protein N(pi)-phospho-L-histidine + D-Mannose <=> Protein histidine + D-Mannose 6-phosphate (R02630, EC 2.7.1.191). Catalysed by mannose PTS system EIIA component: AV944_11470.
* D-Fructose => D-Fructose 6-phosphate. ATP + D-Fructose <=> ADP + D-Fructose 6-phosphate (R00760, EC 2.7.1.4). Catalysed by fructokinase: AV944_05145.

## Other genes on the map
* AV944_06420: UDP-N-acetyl-D-mannosaminuronic acid dehydrogenase [K02472; EC 1.1.1.336]

## Compounds on the reference map, across all species
UDP-glucose; D-Glucose; UDP-N-acetyl-alpha-D-glucosamine; UDP-alpha-D-galactose; D-Fructose 6-phosphate; D-Fructose; GDP-mannose; D-Glucose 1-phosphate; CMP-N-acetylneuraminate; N-Acetyl-D-glucosamine; D-Mannose; UDP-glucuronate; D-Xylose; UDP-D-xylose; D-Glucuronate; UDP-N-acetyl-D-galactosamine; D-Arabinose; L-Arabinose; alpha-D-Glucose; N-Acetylneuraminate; D-Mannose 6-phosphate; GDP-L-fucose; D-Glucosamine; D-Galacturonate; D-Glucosamine 6-phosphate; N-Acetyl-D-glucosamine 6-phosphate; GDP-glucose; alpha-D-Galactose 1-phosphate; Chitin; ADP-glucose; CDP-glucose; UDP-D-galacturonate; D-Mannose 1-phosphate; N-Acetyl-D-mannosamine; alpha-D-Glucose 6-phosphate; Pectin; Chitosan; UDP-L-arabinose; GDP-D-mannuronate; alpha-D-Galactose; Ferricytochrome b5; Ferrocytochrome b5; L-Fucose; UDP-N-acetylmuramate; N-Acetyl-D-galactosamine; UDP-N-acetyl-D-mannosamine; CDP-4-dehydro-6-deoxy-D-glucose; GDP-4-dehydro-6-deoxy-D-mannose; UDP-apiose; Chitobiose; CDP-abequose; UDP-L-rhamnose; GDP-L-galactose; 1,4-beta-D-Xylan; Arabinan; N-Acetylmuramate; GDP-6-deoxy-D-talose; L-Fucose 1-phosphate; GDP-6-deoxy-D-mannose; N-Glycoloyl-neuraminate; CDP-3,6-dideoxy-D-glucose; CDP-3,6-dideoxy-D-mannose; CMP-N-glycoloylneuraminate; UDP-alpha-D-galactofuranose; beta-L-Arabinose 1-phosphate; 1-Phospho-alpha-D-galacturonate; UDP-4-dehydro-6-deoxy-D-glucose; N-Acetyl-D-mannosamine 6-phosphate; CDP-4-dehydro-3,6-dideoxy-D-glucose; N-Acetyl-alpha-D-glucosamine 1-phosphate; UDP-N-acetyl-2-amino-2-deoxy-D-glucuronate; UDP-2-acetamido-4-dehydro-2,6-dideoxyglucose; UDP-2-acetamido-4-amino-2,4,6-trideoxy-alpha-D-glucose; UDP-N-acetyl-3-(1-carboxyvinyl)-D-glucosamine; D-Glucuronate 1-phosphate; D-Glucosaminide; alpha-D-Glucosamine 1-phosphate; UDP-N-acetyl-D-mannosaminouronate; N-Acetylneuraminate 9-phosphate; D-Galactosamine 6-phosphate; UDP-6-sulfoquinovose; UDP-N-acetyl-D-galactosaminuronic acid; GDP-L-gulose; UDP-L-Ara4N; UDP-L-Ara4FN; UDP-L-Ara4O; Undecaprenyl phosphate alpha-L-Ara4FN; Undecaprenyl phosphate alpha-L-Ara4N; alpha-D-Arabinopyranose 1-phosphate; N-Acetylmuramic acid 6-phosphate; GDP-D-arabinopyranose; CDP-4-dehydro-3,6-dideoxy-D-glucose epimer; CDP-ascarylose; UDP-4-keto-rhamnose; N-Acetyl-alpha-D-galactosamine 1-phosphate; UDP-L-arabinofuranose; UDP-2,3-diacetamido-2,3-dideoxy-alpha-D-glucuronate; UDP-2,3-diacetamido-2,3-dideoxy-alpha-D-mannuronate; 1,6-Anhydro-N-acetyl-beta-muramate; UDP-2-acetamido-2,6-dideoxy-beta-L-arabino-hexos-4-ulose; UDP-4-amino-4,6-dideoxy-N-acetyl-beta-L-altrosamine; UDP-2,4-bis(acetamido)-2,4,6-trideoxy-beta-L-altropyranose; 2,4-Bis(acetamido)-2,4,6-trideoxy-beta-L-altropyranose; Pseudaminic acid; CMP-pseudaminic acid; UDP-N,N'-diacetylbacillosamine; UDP-2-acetamido-3-amino-2,3-dideoxy-alpha-D-glucuronate; UDP-2-acetamido-2-deoxy-alpha-D-ribo-hex-3-uluronate; N,N'-Diacetyllegionaminate; CMP-N,N'-diacetyllegionaminate; 2,4-Diacetamido-2,4,6-trideoxy-D-mannopyranose; GDP-4-amino-4,6-dideoxy-alpha-D-mannose; GDP-4-acetamido-4,6-dideoxy-alpha-D-mannose; 3-Deoxy-D-glycero-D-galacto-non-2-ulopyranosonate; N-Acetylmuramic acid alpha-1-phosphate; 3-Deoxy-D-glycero-D-galacto-non-2-ulopyranosonate 9-phosphate; CMP-3-deoxy-D-glycero-D-galacto-non-2-ulopyranosonate; alpha-D-Galactosamine 1-phosphate

## Modules complete in this genome
* UDP-Glc biosynthesis, Glc => UDP-Glc (M00549)
* UDP-GlcNAc biosynthesis, prokaryotes, Fru-6P => UDP-GlcNAc (M00909)
* UDP-MurNAc biosynthesis, Fru-6P => UDP-MurNAc (M00995)
* UDP-GlcA/GalA biosynthesis, UDP-Glc => UDP-GlcA => UDP-GalA (M00999)
* UDP-Galf biosynthesis, UDP-Glc => UDP-Galf (M01004)
* GDP-Man biosynthesis, Fru-6P => GDP-Man (M01000)

## Related pathways
* Glycolysis / Gluconeogenesis; Pentose and glucuronate interconversions; Fructose and mannose metabolism; Galactose metabolism; Ascorbate and aldarate metabolism; Starch and sucrose metabolism; Peptidoglycan biosynthesis
